One subsystem of Gut microbiome atlas model msp_1217, a genome-scale metabolic model of Eggerthella sp. CAG:1427 (metagenomic species pangenome msp_1217): 13 reactions.
The model file names no subsystems; reactions are grouped by the subsystem or pathway that their identifiers have in BiGG, VMH, KEGG or MetaCyc, so a group may be only a fragment of its pathway.

1. L-Tyrosine:2-oxoglutarate aminotransferase, EC 2.6.1.1, 2.6.1.1, 2.6.1.9, 2.6.1.5, 2.6.1.57, 2.6.1.9
   2-Oxoglutarate + L-Tyrosine <-> L-Glutamate + p-hydroxyphenylpyruvate  (cytosol)

2. Chorismate hydroxymutase, EC 5.4.4.2, 5.4.99.6
   Chorismate <-> Isochorismate  (cytosol)

3. 2-succinyl-5-enolpyruvyl-6-hydroxy-3-cyclohexene-1-carboxylate, EC 2.2.1.9
   2-Oxoglutarate + H+ + Isochorismate -> CO2 + 2-Succinyl-5-enolpyruvyl-6-hydroxy-3-cyclohexene-1-carboxylate  (cytosol)

4. 2-succinyl-6-hydroxy-2,4-cyclohexadiene-1-carboxylate synthase, EC 4.2.99.20
   2-Succinyl-5-enolpyruvyl-6-hydroxy-3-cyclohexene-1-carboxylate -> Pyruvate + SHCHC  (cytosol)

5. O-succinylbenzoate-CoA synthase, EC 4.2.1.-, 4.2.1.113
   SHCHC -> H2O + Succinylbenzoate  (cytosol)

6. O-Succinylbenzoate:CoA ligase (AMP-forming), EC 6.2.1.26
   ATP + CoA + H+ + Succinylbenzoate -> PPi + AMP + Succinylbenzoyl-CoA  (cytosol)

7. rxn05024, EC 4.1.3.36
   H+ + Succinylbenzoyl-CoA -> H2O + 1,4-Dihydroxy-2-naphthoyl-CoA  (cytosol)

8. Octaprenyl-hydroxybenzoate decarboxylase, EC 4.1.1.-
   H+ + 3-Octaprenyl-4-hydroxybenzoate -> CO2 + 2-Octaprenylphenol  (cytosol)

9. rxn03397, EC 2.1.1.-
   S-Adenosyl-L-methionine + 2-Octaprenyl-6-methoxy-1,4-benzoquinone -> S-Adenosyl-homocysteine + H+ + 2-Octaprenyl-3-methyl-6-methoxy-1,4-benzoquinone  (cytosol)

10. rxn04673, EC 2.5.1.-
   1-4-Dihydroxy-2-naphthoate + Phytyl diphosphate -> CO2 + PPi + H+ + Demethylphylloquinone  (cytosol)

11. rxn04674, EC 2.1.1.-
   S-Adenosyl-L-methionine + Demethylphylloquinone -> S-Adenosyl-homocysteine + H+ + Vitamin K1  (cytosol)

12. s-adenosylmethione:2-demethylmenaquinol methyltransferase, EC 2.1.1.-
   S-Adenosyl-L-methionine + H+ + 2dmmq7 -> S-Adenosyl-homocysteine + mql7  (cytosol)

13. rxn11642, EC 4.1.1.-
   CO2 + 2-Polyprenylphenol <-> H+ + 4-Hydroxy-3-polyprenylbenzoate  (cytosol)

Subsystem: Ubiquinone and other terpenoid-quinone biosynthesis